Mycobacterium_fortuitum_subsp_fortuitum_DSM_46621 (opencobra/cobratoolbox): CoA synthesis
Organism: Mycolicibacterium fortuitum
12 reactions and 16 genes.

reaction | equation | compartment | EC | gene rule | PMID
ACPS1: acyl-carrier protein synthase | apoprotein + CoA → acyl carrier protein + H+ + adenosine 3,5-bismonophosphate(4-) | cytosol | 2.7.8.7 | g.25575.CDS.2776 | -
r0578: ATP:Pantothenate 4-Phosphotransferase | ATP + pantetheine ⇌ ADP + H+ + Pantetheine 4-phosphate | cytosol | - | g.25575.CDS.1366 or g.25575.CDS.3163 | -
PTPAT: Phosphopantetheine Adenylyltransferase (Ec 2.7.7.3) | ATP + H+ + Pantetheine 4-phosphate → Dephospho-CoA + Diphosphate | cytosol | - | 1214102.3.peg.5085 or 1214102.3.peg.5630 | -
DPCOAK: Dephospho Coenzyme A Kinase | ATP + Dephospho-CoA → ADP + CoA + H+ | cytosol | 2.7.1.24 | 1214102.3.peg.2834 | -
2DHPL: 2 dehydropantoate formaldehyde lyase 3 methyl 2 oxobutanoate forming | 2-Dehydropantoate ⇌ 3-methyl-2-oxobutanoate + formaldehyde | cytosol | - | g.25575.CDS.4255 | -
MOHMT: 3-methyl-2-oxobutanoate hydroxymethyltransferase | 3-methyl-2-oxobutanoate + H2O + 5,10-Methylenetetrahydrofolate → 2-Dehydropantoate + 5,6,7,8-Tetrahydrofolate | cytosol | 2.1.2.11 | 1214102.3.peg.5295 | -
DPRr: 2 dehydropantoate 2 reductase | 2-Dehydropantoate + H+ + NADPH ⇌ NADP+ + (R)-Pantoate | cytosol | - | 1214102.3.peg.4149 or 1214102.3.peg.4981 | -
PANTS: pantothenate synthase | beta-alanine + ATP + (R)-Pantoate → AMP + H+ + (R)-Pantothenate + Diphosphate | cytosol | 6.3.2.1 | 1214102.3.peg.5474 | -
PNTK: Pantothenate Kinase | ATP + (R)-Pantothenate → D-4-Phosphopantothenate + ADP + H+ | cytosol | 2.7.1.33 | 1214102.3.peg.1285 or 1214102.3.peg.3560 or 1214102.3.peg.5472 | -
PPNCL3: Phosphopantothenate-Cysteine Ligase | D-4-Phosphopantothenate + ATP + L-cysteine → N-((R)-4-Phosphopantothenoyl)-L-cysteine + AMP + H+ + Diphosphate | cytosol | 6.3.2, 6.3.2.5 | 1214102.3.peg.1010 | -
PPCDC: Phosphopantothenoylcysteine Decarboxylase | N-((R)-4-Phosphopantothenoyl)-L-cysteine + H+ → CO2 + Pantetheine 4-phosphate | cytosol | 4.1.1.36 | 1214102.3.peg.1010 | -
r0671: (R)-4-Phosphopantothenate:L-Cysteine Ligase Ec:6.3.2.5 | D-4-Phosphopantothenate + CTP + L-cysteine → N-((R)-4-Phosphopantothenoyl)-L-cysteine + CMP + H+ + Diphosphate | cytosol | - | g.25575.CDS.1248 | -